Saccharomyces (27410/group-assignment-2021-Group-69420-lycopene-production-in-S.cerevisiae): Cysteine Metabolism
Organism: an organism or community that the file does not name
13 reactions and 18 genes.
The model file names no subsystems; reactions are grouped by the subsystem or pathway that their identifiers have in BiGG, VMH, KEGG or MetaCyc, so a group may be only a fragment of its pathway.

1. Alanyl aminopeptidase (cys-gly) (AMPTASECG), EC 3.4.13.18
   Cys-Gly + H2O => L-Cysteine + Glycine  (cytosol)
   Genes: NP_009912.2 or NP_012765.3

2. Cysteine synthase  Thiosulfate (AHSERL4), EC 2.5.1.47, 2.5.1.49, 4.2.99.8
   O-Acetyl-L-serine + Reduced thioredoxin + Thiosulfate <=> Acetate + L-Cysteine + H+ + Sulfite + Oxidized thioredoxin  (cytosol)

3. Cysteine Desulfhydrase (CYSDS), EC 4.4.1.8
   L-Cysteine + H2O => Hydrogen sulfide + Ammonium + Pyruvate  (cytosol)
   Genes: NP_011980.1

4. Cysteine synthase (CYSS), EC 2.5.1.65
   O-Acetyl-L-serine + Hydrogen sulfide => Acetate + L-Cysteine + H+  (cytosol)
   Genes: NP_011526.1

5. Cysteine desulfurase (CYSDSF)
   L-Cysteine => L-Alanine + Sulfur  (cytosol)
   Genes: NP_009912.2

6. Sulfite reductase  NADPH2 (SULR), EC 1.8.1.2
   5 H+ + 3 Nicotinamide adenine dinucleotide phosphate - reduced + Sulfite => 3 H2O + Hydrogen sulfide + 3 Nicotinamide adenine dinucleotide phosphate  (cytosol)
   Genes: NP_015373.1 or NP_116579.1 or NP_116686.3

7. Sulfate adenyltransferase (SADT2), EC 2.7.7.4
   ATP + GTP + H2O + Sulfate => Adenosine 5'-phosphosulfate + GDP + Phosphate + Diphosphate  (cytosol)
   Genes: NP_009676.1 or NP_013010.3 or NP_014830.1

8. Adenylyl-sulfate kinase (ADSK), EC 2.7.1.25
   Adenosine 5'-phosphosulfate + ATP => ADP + H+ + 3'-Phosphoadenylyl sulfate  (cytosol)
   Genes: NP_009676.1 or NP_012925.3

9. Phosphoadenylyl-sulfate reductase (thioredoxin) (PAPSR), EC 1.8.4.8
   3'-Phosphoadenylyl sulfate + Reduced thioredoxin => 2 H+ + Adenosine 3',5'-bisphosphate + Sulfite + Oxidized thioredoxin  (cytosol)
   Genes: NP_010806.1 or NP_014931.3 or NP_015493.1 or (NP_011725.3 and NP_015493.1) or (NP_013144.1 and NP_015493.1)

10. 3',5'-bisphosphate nucleotidase (BPNT), EC 3.1.3.7
   H2O + Adenosine 3',5'-bisphosphate => AMP + Phosphate  (cytosol)
   Genes: NP_009652.2 or NP_014577.1

11. Serine O-acetyltransferase (SERAT), EC 2.3.1.30
   Acetyl-CoA + L-Serine <=> O-Acetyl-L-serine + Coenzyme A  (cytosol)

12. O-acetyl-L-serine sulfhydrylase (SLCYSS), EC 2.5.1.47
   O-Acetyl-L-serine + Thiosulfate => Acetate + S-Sulfo-L-cysteine  (cytosol)
   Genes: NP_011980.1

13. S-sulfo-L-cysteine sulfite lyase (SCYSSL)
   2 Reduced glutathione + S-Sulfo-L-cysteine => L-Cysteine + Oxidized glutathione + H+ + Sulfite  (cytosol)

Genes: NP_009676.1, NP_012925.3, NP_009912.2, NP_012765.3, NP_009652.2, NP_014577.1, NP_011980.1, NP_011526.1, NP_010806.1, NP_014931.3, NP_015493.1, NP_011725.3, NP_013144.1, NP_013010.3, NP_014830.1, NP_015373.1, NP_116579.1, NP_116686.3